Glycine, serine and threonine metabolism in Eggerthella lenta
Subsystem of 84112.0 (lanl/friendlyNets), a genome-scale metabolic model of Eggerthella lenta. It holds 16 reactions and 15 genes.
The model file names no subsystems; reactions are grouped by the subsystem or pathway that their identifiers have in BiGG, VMH, KEGG or MetaCyc, so a group may be only a fragment of its pathway.

1. ATP:L-aspartate 4-phosphotransferase, EC 2.7.2.4
   ATP + L-Aspartate <-> 4-Phospho-L-aspartate + ADP  (cytosol)
   Genes: BDF42395.1

2. L-Aspartate-4-semialdehyde:NADP+ oxidoreductase (phosphorylating), EC 1.2.1.11
   NADPH + H+ + 4-Phospho-L-aspartate -> NADP + Phosphate + L-Aspartate4-semialdehyde  (cytosol)
   Genes: BDF42393.1

3. L-Homoserine:NAD+ oxidoreductase, EC 1.1.1.3
   L-Homoserine + NAD <-> NADH + H+ + L-Aspartate4-semialdehyde  (cytosol)
   Genes: BDF40254.1

4. L-Homoserine:NADP+ oxidoreductase, EC 1.1.1.3
   NADP + L-Homoserine <-> NADPH + H+ + L-Aspartate4-semialdehyde  (cytosol)
   Genes: BDF40254.1

5. ATP:L-homoserine O-phosphotransferase, EC 2.7.1.39
   ATP + L-Homoserine -> O-Phospho-L-homoserine + ADP + H+  (cytosol)
   Genes: BDF41477.1

6. O-phospho-L-homoserine phosphate-lyase (adding water;L-threonine-forming), EC 4.2.3.1, 4.2.99.2
   H2O + O-Phospho-L-homoserine -> Phosphate + L-Threonine  (cytosol)
   Genes: BDF40522.1

7. L-threonine acetaldehyde-lyase (glycine-forming), EC 4.1.2.5
   L-Threonine <-> Glycine + Acetaldehyde  (cytosol)
   Genes: BDF42628.1

8. 5,10-Methylenetetrahydrofolate:glycine hydroxymethyltransferase, EC 2.1.2.1
   5-10-Methylenetetrahydrofolate + H2O + Glycine <-> Tetrahydrofolate + L-Serine  (cytosol)
   Genes: BDF41888.1

9. L-serine ammonia-lyase, EC 4.2.1.13, 4.3.1.17, 4.3.1.19
   L-Serine -> Pyruvate + NH3  (cytosol)
   Genes: BDF41964.1 and BDF41964.1

10. L-serine hydro-lyase (adding homocysteine; L-cystathionine-forming), EC 4.2.1.22
   L-Serine + Homocysteine -> H2O + (2R)-2-azaniumyl-4-{[(2R)-2-azaniumyl-2-carboxylatoethyl]sulfanyl}butanoate  (cytosol)

11. L-Allothreonine acetaldehyde-lyase, EC 4.1.2.48, 4.1.2.49, 4.1.2.5
   L-Allothreonine <-> Glycine + Acetaldehyde  (cytosol)
   Genes: BDF42628.1

12. Succinyl-CoA:glycine C-succinyl-transferase(decarboxylating), EC 2.3.1.37
   Glycine + H+ + Succinyl-CoA -> CoA + CO2 + 5-Aminolevulinate  (cytosol)

13. O-phospho-L-serine phosphohydrolase, EC 3.1.3.3
   phosphoserine + H2O -> Phosphate + L-Serine  (cytosol)
   Genes: BDF41670.1 or BDF41477.1

14. 3-Phospho-D-glycerate:NAD+ 2-oxidoreductase, EC 1.1.1.95
   NAD + 3-Phosphoglycerate <-> 3-Phosphonooxypyruvate + NADH + H+  (cytosol)
   Genes: BDF41951.1 or BDF42398.1 or BDF42326.1 or BDF41111.1

15. 3-Phosphoserine:2-oxoglutarate aminotransferase, EC 2.6.1.52
   2-Oxoglutarate + phosphoserine <-> L-Glutamate + 3-Phosphonooxypyruvate  (cytosol)
   Genes: BDF41613.1

16. choline dehydrogenase, EC 1.1.1.1
   NAD + Choline <-> Betaine aldehyde + NADH + H+  (cytosol)
   Genes: BDF42229.1